459_or_mb1_mdr_rdr_dp_mb2_lib_bz_fix (JorgeAEP/JorgeEspejel_MasterThesis): Central Metabolism
Organism: an organism or community that the file does not name
5 reactions and 8 genes.
The model file names no subsystems; reactions are grouped by the subsystem or pathway that their identifiers have in BiGG, VMH, KEGG or MetaCyc, so a group may be only a fragment of its pathway.

reaction | equation | compartment | EC | gene rule | PMID
13PPDH: 1,3-propanediol dehydrogenase | 3-Hydroxypropanal + H+ + NADH ⇌ 1,3-Propanediol + NAD+ | cytosol | 1.1.1.202 | FOINLA_05133 | -
G3PD: Glycerol-3-phosphate dehydrogenase (FAD) | FAD + Glycerol 3-phosphate ⇌ Dihydroxyacetone phosphate + FADH2 | cytosol | 1.1.5.3, 1.1.99.5 | FOINLA_05885 or FOINLA_07166 | -
INS2D: Inositol 2-dehydrogenase | Myo-Inositol + NAD+ → 2-Inosose + H+ + NADH | cytosol | 1.1.1.18 | FOINLA_02524 or FOINLA_05437 or FOINLA_06456 or FOINLA_06884 | -
PPDK: Pyruvate,phosphate dikinase. | ATP + Phosphate + Pyruvate → AMP + H+ + Phosphoenolpyruvate + Diphosphate | cytosol | 2.7.9.1 | FOINLA_03541 | -
VACOAI: Vinylacetyl-CoA Delta-isomerase | Vinylacetyl-CoA ⇌ Crotonoyl-CoA | cytosol | 5.3.3.3 | - | -

Genes: FOINLA_05133, FOINLA_05885, FOINLA_07166, FOINLA_02524, FOINLA_05437, FOINLA_06456, FOINLA_06884, FOINLA_03541